Valine, leucine, and isoleucine metabolism in Bacillus subtilis subsp. subtilis str. 168
Subsystem of TrH1_transposed_filled_constrained (YahyaFarooqi/AntiGEM), a genome-scale metabolic model of Bacillus subtilis subsp. subtilis str. 168. It holds 16 reactions and 15 genes.
The model file names no subsystems; reactions are grouped by the subsystem or pathway that their identifiers have in BiGG, VMH, KEGG or MetaCyc, so a group may be only a fragment of its pathway.

1. Acyl CoA dehydrogenase  isobutyryl CoA (ACOADH2), EC 1.3.99.2
   2 Isobutyryl-CoA + O2 → 2 2-Methylprop-2-enoyl-CoA + 2 H2O  (cytosol)
   Genes: ydbM [BSU04520] or ldeJ [BSU18260] or fadE [BSU32820] Closed in the default model.

2. L-threonine deaminase (THRD_L), EC 4.3.1.19
   L-Threonine → 2-Oxobutanoate + Ammonium  (cytosol)
   Genes: ilvA [BSU21770]

3. 2-aceto-2-hydroxybutanoate synthase (ACHBS), EC 2.2.1.6
   2-Oxobutanoate + H+ + Pyruvate → (S)-2-Aceto-2-hydroxybutanoate + CO2  (cytosol)
   Genes: alsS [BSU36010] or (ilvB [BSU28310] and ilvH [BSU28300])

4. Ketol-acid reductoisomerase (2-Acetolactate) (KARA2), EC 1.1.1.86
   (S)-2-Aceto-2-hydroxybutanoate + H+ + NADPH → (R)-2,3-Dihydroxy-3-methylpentanoate + NADP+  (cytosol)
   Genes: ilvC [BSU28290]

5. Dihydroxy-acid dehydratase (2,3-dihydroxy-3-methylpentanoate) (DHAD2), EC 4.2.1.9
   (R)-2,3-Dihydroxy-3-methylpentanoate → (S)-3-Methyl-2-oxopentanoate + H2O  (cytosol)
   Genes: ilvD [BSU21870]

6. Isoleucine transaminase (ILETA), EC 2.6.1.42
   (S)-3-Methyl-2-oxopentanoate + L-Glutamate → 2-Oxoglutarate + L-Isoleucine  (cytosol)
   Genes: ilvE [BSU02390] or ilvK [BSU38550]

7. Acetolactate synthase (ACLS), EC 2.2.1.6
   H+ + 2 Pyruvate → (S)-2-Acetolactate + CO2  (cytosol)
   Genes: (ilvB [BSU28310] and ilvH [BSU28300]) or alsS [BSU36010]

8. Ketol-acid reductoisomerase (2,3-dihydroxy-3-methylbutanoate) (KARA1), EC 1.1.1.86, 1.1.1.383
   (S)-2-Acetolactate + H+ + NADPH → (R)-2,3-Dihydroxy-3-methylbutanoate + NADP+  (cytosol)
   Genes: ilvC [BSU28290]

9. Dihydroxy-acid dehydratase (2,3-dihydroxy-3-methylbutanoate) (DHAD1), EC 4.2.1.9
   (R)-2,3-Dihydroxy-3-methylbutanoate → 3-Methyl-2-oxobutanoate + H2O  (cytosol)
   Genes: ilvD [BSU21870]

10. 2-isopropylmalate synthase (IPPS), EC 2.3.3.13
   3-Methyl-2-oxobutanoate + Acetyl-CoA + H2O → 3-Carboxy-3-hydroxy-4-methylpentanoate + CoA + H+  (cytosol)
   Genes: leuA [BSU28280]

11. 2-isopropylmalate hydratase (IPPMIb), EC 4.2.1.33
   3-Carboxy-3-hydroxy-4-methylpentanoate → 2-Isopropylmaleate + H2O  (cytosol)
   Genes: leuC [BSU28260] and leuD [BSU28250]

12. 3-isopropylmalate dehydratase (IPPMIa), EC 4.2.1.33
   2-Isopropylmaleate + H2O → 3-Carboxy-2-hydroxy-4-methylpentanoate  (cytosol)
   Genes: leuC [BSU28260] and leuD [BSU28250]

13. 3-isopropylmalate dehydrogenase (IPMD), EC 1.1.1.85
   3-Carboxy-2-hydroxy-4-methylpentanoate + NAD+ → 3-Carboxy-4-methyl-2-oxopentanoate + H+ + NADH  (cytosol)
   Genes: leuB [BSU28270]

14. 2-Oxo-4-methyl-3-carboxypentanoate decarboxylation (OMCDC), EC 1.1.1.85
   3-Carboxy-4-methyl-2-oxopentanoate + H+ → 4-Methyl-2-oxopentanoate + CO2  (cytosol)

15. Leucine transaminase (LEUTA), EC 2.6.1.42, 2.6.1.6, 2.6.1.67
   4-Methyl-2-oxopentanoate + L-Glutamate → 2-Oxoglutarate + L-Leucine  (cytosol)
   Genes: ilvK [BSU38550] or ilvE [BSU02390]

16. Valine transaminase (VALTA), EC 2.6.1.42, 2.6.1.6
   3-Methyl-2-oxobutanoate + L-Glutamate → 2-Oxoglutarate + L-Valine  (cytosol)
   Genes: ilvK [BSU38550] or ilvE [BSU02390]

Genes: ydbM, ldeJ, fadE, ilvD, ilvE, ilvK, leuB, leuA, leuC, leuD, ilvC, ilvA, ilvB, ilvH, alsS